D-Glutamine and D-glutamate metabolism in an organism or community that the file does not name
Subsystem of Unknown_SEED_model (felipeg210303/B.-subtilis-FBA), a genome-scale metabolic model of an organism or community that the file does not name. It holds 3 reactions and 3 genes.
The model file names no subsystems; reactions are grouped by the subsystem or pathway that their identifiers have in BiGG, VMH, KEGG or MetaCyc, so a group may be only a fragment of its pathway.

1. UDP-N-acetylmuramate:L-alanine ligase (ADP-forming), EC 6.3.2.8
   ATP + L-Alanine + UDP-MurNAc => ADP + Phosphate + H+ + UDP-N-acetylmuramoyl-L-alanine  (cytosol)
   Genes: peg.2982

2. UDP-N-acetylmuramoyl-L-alanine:D-glutamate ligase(ADP-forming), EC 6.3.2.9
   ATP + D-Glutamate + UDP-N-acetylmuramoyl-L-alanine => ADP + Phosphate + H+ + UDP-N-acetylmuramoyl-L-alanyl-D-glutamate  (cytosol)
   Genes: peg.1522

3. L-Glutamate racemase, EC 5.1.1.3
   L-Glutamate <=> D-Glutamate  (cytosol)
   Genes: peg.2842